ATP-driven transport in an organism or community that the file does not name
Subsystem of SRR9206104.asm1 (Gibbons-Lab/2021_microbiome_course_data), a genome-scale metabolic model of an organism or community that the file does not name. It holds 10 reactions and 6 genes.
The model file names no subsystems; reactions are grouped by the subsystem or pathway that their identifiers have in BiGG, VMH, KEGG or MetaCyc, so a group may be only a fragment of its pathway.

reaction | equation | compartment | EC | gene rule | PMID
ARGabc: L-arginine transport via ABC system | L-Arginine [extracellular space] + ATP [cytosol] + H2O [cytosol] → ADP [cytosol] + L-Arginine [cytosol] + H+ [cytosol] + Phosphate [cytosol] | several | 3.6.3.21 | k141_1085_533 or k141_603_78 or k141_852_408 or k141_923_8 | -
ASNabc: L-asparagine transport via ABC system | L-Asparagine [extracellular space] + ATP [cytosol] + H2O [cytosol] → ADP [cytosol] + L-Asparagine [cytosol] + H+ [cytosol] + Phosphate [cytosol] | several | - | k141_1085_533 or k141_603_78 or k141_923_8 | -
GLYabc: Glycine transport via ABC system | ATP [cytosol] + Glycine [extracellular space] + H2O [cytosol] → ADP [cytosol] + Glycine [cytosol] + H+ [cytosol] + Phosphate [cytosol] | several | - | k141_1085_533 or k141_603_78 or k141_923_8 | -
LYSabc: L-lysine transport via ABC system | ATP [cytosol] + H2O [cytosol] + L-Lysine [extracellular space] → ADP [cytosol] + H+ [cytosol] + L-Lysine [cytosol] + Phosphate [cytosol] | several | 3.6.3.21 | k141_1085_533 or k141_603_78 or k141_923_8 | -
NAabc | ATP [cytosol] + H2O [cytosol] + Sodium [extracellular space] → ADP [cytosol] + H+ [cytosol] + Sodium [cytosol] + Phosphate [cytosol] | several | - | k141_692_245 | -
PHEabc | ATP [cytosol] + H2O [cytosol] + L-Phenylalanine [extracellular space] → ADP [cytosol] + H+ [cytosol] + L-Phenylalanine [cytosol] + Phosphate [cytosol] | several | - | k141_1085_533 or k141_603_78 or k141_923_8 | -
SERabc: L-serine transport via ABC system | ATP [cytosol] + H2O [cytosol] + L-Serine [extracellular space] → ADP [cytosol] + H+ [cytosol] + Phosphate [cytosol] + L-Serine [cytosol] | several | - | k141_1085_533 or k141_603_78 or k141_923_8 | -
THRabc: L-threonine transport via ABC system | ATP [cytosol] + H2O [cytosol] + L-Threonine [extracellular space] → ADP [cytosol] + H+ [cytosol] + Phosphate [cytosol] + L-Threonine [cytosol] | several | - | k141_1085_533 or k141_603_78 or k141_923_10 or k141_923_8 | -
TRPabc | ATP [cytosol] + H2O [cytosol] + L-Tryptophan [extracellular space] → ADP [cytosol] + H+ [cytosol] + Phosphate [cytosol] + L-Tryptophan [cytosol] | several | - | k141_1085_533 or k141_603_78 or k141_923_8 | -
TYRabc | ATP [cytosol] + H2O [cytosol] + L-Tyrosine [extracellular space] → ADP [cytosol] + H+ [cytosol] + Phosphate [cytosol] + L-Tyrosine [cytosol] | several | - | k141_1085_533 or k141_603_78 or k141_923_8 | -